Valine, leucine and isoleucine degradation in Erwinia pyrifoliae (strain Ep1/96)
Subsystem of Path2Models BMID000000140270, a genome-scale metabolic model of Erwinia pyrifoliae (strain Ep1/96). It holds 19 reactions and 16 genes.
The model assigns no subsystems; reactions are grouped by the KEGG pathway of their KEGG reaction, so a group may be only a fragment of its pathway. Arrows are two-way because the pipeline did not curate directions.

reaction | equation | compartment | EC | gene rule | PMID
MNXR341_i: Acetyl-CoA:acetyl-CoA C-acetyltransferase | CoA + acetoacetyl-CoA(4-) <-> 2 acetyl-CoA(4-) | intracellular | 2.3.1.16, 2.3.1.9 | EpC_08010 | -
MNXR342_i: acetyl-CoA:propanoyl-CoA 2-C-acetyltransferase | CoA + 2-methylacetoacetyl-CoA(4-) <-> acetyl-CoA(4-) + propionyl-CoA(4-) | intracellular | 2.3.1.16, 2.3.1.9 | EpC_02320 or EpC_12000 | -
MNXR3609_i: (S)-Methylmalonate semialdehyde:NAD+ oxidoreductase (CoA-propanoylating) | CoA + NAD(+) + (S)-methylmalonate semialdehyde <-> NADH(2-) + CO(2) + propionyl-CoA(4-) | intracellular | 1.2.1.27 | EpC_35040 | -
MNXR60447_i: R07603 | 2 H(+) + (S)-3-methyl-2-oxovalerate + Thiamine diphosphate <-> CO(2) + 2-Methyl-1-hydroxybutyl-TPP | intracellular | 1.2.4.4 | EpC_07930 | -
MNXR60448_i: R07604 | H(+) + [Dihydrolipoyllysine-residue (2-methylpropanoyl)transferase] S-(2-methylbutanoyl)dihydrolipoyllysine + Thiamine diphosphate <-> 2-Methyl-1-hydroxybutyl-TPP + Enzyme N6-(lipoyl)lysine | intracellular | 1.2.4.4 | EpC_07930 | -
MNXR60456_i: enzyme N6-(dihydrolipoyl)lysine:NAD+ oxidoreductase | H(+) + NADH(2-) + Enzyme N6-(lipoyl)lysine <-> dihydrolipoylprotein + NAD(+) | intracellular | 1.8.1.4 | EpC_07930 or EpC_24370 or EpC_24380 or EpC_07910 or EpC_07920 | -
MNXR59455_i: (S)-2-methylbutanoyl-CoA:enzyme N6-(dihydrolipoyl)lysine S-(2-methylbutanoyl)transferase | dihydrolipoylprotein + 2-methylbutanoyl-CoA <-> CoA + [Dihydrolipoyllysine-residue (2-methylpropanoyl)transferase] S-(2-methylbutanoyl)dihydrolipoyllysine | intracellular | 2.3.1.168 | EpC_07930 | -
MNXR2960_i: 3-Hydroxy-2-methylpropanoate:NAD+ oxidoreductase | 3-hydroxy-2-isobutyrate + NAD(+) <-> H(+) + NADH(2-) + (S)-methylmalonate semialdehyde | intracellular | 1.1.1.31, 1.1.1.35 | EpC_02330 or EpC_12010 | -
MNXR15472_i: (S)-Methylmalonate semialdehyde:NAD+ oxidoreductase | H2O + NAD(+) + (S)-methylmalonate semialdehyde <-> 2 H(+) + NADH(2-) + methylmalonate(2-) | intracellular | 1.2.1.3 | EpC_15180 | -
MNXR2909_i: (2S,3S)-3-hydroxy-2-methylbutanoyl-CoA:NAD+ oxidoreductase | H(+) + NADH(2-) + 2-methylacetoacetyl-CoA(4-) <-> (2S,3S)-3-hydroxy-2-methylbutanoyl-CoA(4-) + NAD(+) | intracellular | 1.1.1.178, 1.1.1.35 | EpC_02330 or EpC_12010 | -
MNXR1873_i: (2S,3S)-3-Hydroxy-2-methylbutanoyl-CoA hydro-liase | H2O + 2-methylbut-2-enoyl-CoA <-> (2S,3S)-3-hydroxy-2-methylbutanoyl-CoA(4-) | intracellular | 4.2.1.17 | EpC_02330 or EpC_12010 | -
MNXR5732_i: L-leucine:NAD+ oxidoreductase (deaminating) | H(+) + NADH(2-) + NH4(+) + 4-methyl-2-oxopentanoate <-> L-leucine zwitterion + H2O + NAD(+) | intracellular | 1.4.1.9 | EpC_01720 or EpC_14350 | -
MNXR31792_i: L-Leucine:2-oxoglutarate aminotransferase | 4-methyl-2-oxopentanoate + L-glutamate <-> L-leucine zwitterion + 2-oxoglutarate | intracellular | 2.6.1.42, 2.6.1.6, 2.6.1.67 | EpC_01720 or EpC_14350 | -
MNXR32586_i: L-Valine:2-oxoglutarate aminotransferase | 3-methyl-2-oxobutanoate + L-glutamate <-> L-valine zwitterion + 2-oxoglutarate | intracellular | 2.6.1.42, 2.6.1.6 | EpC_01720 or EpC_14350 or EpC_12580 or EpC_36590 | -
MNXR31743_i: L-Isoleucine:2-oxoglutarate aminotransferase | 2-oxoglutarate + L-isoleucine zwitterion <-> (S)-3-methyl-2-oxovalerate + L-glutamate | intracellular | 2.6.1.42, 2.6.1.67 | EpC_01720 or EpC_14350 | -
MNXR5949_i: L-Isoleucine:oxygen oxidoreductase (deaminating) | H2O + L-isoleucine zwitterion + dioxygen <-> NH4(+) + hydrogen peroxide + (S)-3-methyl-2-oxovalerate | intracellular | 1.4.3.2 | EpC_01720 or EpC_14350 | -
MNXR14818_i: L-Valine:NAD+ oxidoreductase(deaminating) | H(+) + NADH(2-) + NH4(+) + 3-methyl-2-oxobutanoate <-> L-valine zwitterion + H2O + NAD(+) | intracellular | 1.4.1.23, 1.4.1.9 | EpC_01720 or EpC_12580 or EpC_14350 or EpC_36590 | -
MNXR5605_i: 3-Hydroxyisopentyl-CoA hydro-lyase | H2O + 3-methylbut-2-enoyl-CoA <-> 3-hydroxyisovaleryl-CoA | intracellular | 4.2.1.17 | EpC_02330 or EpC_12010 | -
MNXR32870_i: (S)-3-Hydroxyisobutyryl-CoA hydro-lyase | H2O + methacrylyl-CoA <-> (S)-3-hydroxyisobutyryl-CoA | intracellular | 4.2.1.17 | EpC_02330 or EpC_12010 | -

Genes: EpC_07930, EpC_24370, EpC_24380, EpC_07910, EpC_07920, EpC_08010, EpC_02330, EpC_12010, EpC_01720, EpC_14350, EpC_12580, EpC_36590, EpC_02320, EpC_12000, EpC_15180, EpC_35040